A KEGG organism pathway
Organism: Mycobacterium tuberculosis EAI5 (Prokaryotes > Bacteria > Actinomycetota > Mycobacterium)
Projected from a reference pathway through KEGG orthologs, so not all of it need apply to this organism.

Interactions and regulation (reference wiring, genes placed by orthology):
  M943_06880 [MMAB] activates Cob(II)alamin by binding.
  Cobamide coenzyme activates M943_07825 [MUT]/M943_07830 [MUT].
  Cobamide coenzyme binds M943_07845 [MMAA].
  M943_07845 [MMAA] binds M943_07825 [MUT]/M943_07830 [MUT].

Genes:
  M943_06880: cob(I)yrinic acid a,c-diamide adenosyltransferase [K00798; EC 2.5.1.17]
  M943_07845: membrane ATPase/protein kinase [K07588; EC 3.6.5.-]
  M943_07825: methylmalonyl-CoA mutase [K01847; EC 5.4.99.2]
  M943_07830: methylmalonyl-CoA mutase [K01847; EC 5.4.99.2]
  M943_10980: methionine synthase [K00548; EC 2.1.1.13]

The pathway described above: Cobalamin transport and metabolism - Mycobacterium tuberculosis EAI5
KEGG pathway mtx04980
Class: Organismal Systems > Digestive system
